Path2Models BMID000000142821: Pantothenate and CoA biosynthesis
Organism: Chlamydia trachomatis L2b/Ams2
7 reactions and 5 genes.
The model assigns no subsystems; reactions are grouped by the KEGG pathway of their KEGG reaction, so a group may be only a fragment of its pathway. Arrows are two-way because the pipeline did not curate directions.

reaction | equation | compartment | EC | gene rule | PMID
MNXR1772_i: ATP:dephospho-CoA 3'-phosphotransferase | H(+) + CoA + ADP <=> ATP + 3'-dephospho-CoA(2-) | intracellular | 2.7.1.24 | L2BAMS2_00516 or MetaCyc_GJU4_522_MONOMER | -
MNXR4514_i: ATP:pantetheine-4'-phosphate adenylyltransferase | H(+) + ATP + D-pantetheine 4'-phosphate <=> diphosphate(3-) + 3'-dephospho-CoA(2-) | intracellular | 2.7.7.3 | MetaCyc_GJU4_522_MONOMER | -
MNXR4400_i: (R)-4'-Phosphopantothenate:L-cysteine ligase | (R)-4'-phosphopantothenate + L-cysteine zwitterion + CTP(3-) <=> H(+) + diphosphate(3-) + CMP + N-[(R)-4-phosphonatopantothenoyl]-L-cysteinate | intracellular | 6.3.2.5 | - | -
MNXR4382_i: N-[(R)-4'-Phosphopantothenoyl]-L-cysteine carboxy-lyase | H(+) + N-[(R)-4-phosphonatopantothenoyl]-L-cysteinate <=> CO(2) + D-pantetheine 4'-phosphate | intracellular | 4.1.1.36 | - | -
MNXR35616_i: [Acyl-carrier-protein] 4'-pantetheine-phosphohydrolase | H2O + holo-[acyl-carrier protein] <=> apo-[acyl-carrier protein] + D-pantetheine 4'-phosphate | intracellular | 3.1.4.14 | - | -
MNXR35618_i: CoA:apo-[acyl-carrier-protein] pantetheinephosphotransferase | CoA + apo-[acyl-carrier protein] <=> adenosine 3',5'-bisphosphate + holo-[acyl-carrier protein] | intracellular | 2.7.8.-, 2.7.8.7 | L2BAMS2_00101 or MetaCyc_GJU4_104_MONOMER | -
MNXR32586_i: L-Valine:2-oxoglutarate aminotransferase | 3-methyl-2-oxobutanoate + L-glutamate <=> L-valine zwitterion + 2-oxoglutarate | intracellular | 2.6.1.42, 2.6.1.6 | L2BAMS2_00821 | -